One subsystem of SRR9220790.asm1 (Gibbons-Lab/2021_microbiome_course_data), a genome-scale metabolic model of an organism or community that the file does not name: 10 reactions and 8 genes.
The model file names no subsystems; reactions are grouped by the subsystem or pathway that their identifiers have in BiGG, VMH, KEGG or MetaCyc, so a group may be only a fragment of its pathway.

1. 6-phospho-beta-galactosidase
   H2O + Lactose-6-phosphate <=> D-Galactose 6-phosphate + Beta-D-Glucose  (cytosol)
   Genes: k141_69_56

2. ATP D-glucose 6-phosphotransferase
   ATP + Beta-D-Glucose => ADP + Beta D glucose 6 phosphate + H+  (cytosol)
   Genes: k141_253_30

3. Arbutin 6-phosphate glucohydrolase
   Arbutin 6-phosphate + H2O => Beta D glucose 6 phosphate + Hydroquinone  (cytosol)
   Genes: k141_116_24

4. Acetate CoA ligase AMP-forming
   Acetate + ATP => Acetyl adenylate + Diphosphate  (cytosol)
   Genes: k141_104_113

5. Acetyl adenylate CoA ligase AMP-forming
   Acetyl adenylate + Coenzyme A <=> Acetyl-CoA + AMP  (cytosol)
   Genes: k141_104_113

6. Hexokinase (D-glucose:ATP)
   ATP + D-Glucose => ADP + D-Glucose 6-phosphate + H+  (cytosol)
   Genes: k141_253_30

7. Hexokinase (D-fructose:ATP)
   ATP + D-Fructose => ADP + D-Fructose 6-phosphate + H+  (cytosol)
   Genes: k141_133_24

8. NAD synthase (nh3)
   ATP + Deamino-NAD+ + Ammonium => AMP + Nicotinamide adenine dinucleotide + Diphosphate + H+  (cytosol)
   Genes: k141_104_49

9. Ribokinase reversible
   ATP + D-Ribose => ADP + Alpha-D-Ribose 5-phosphate + H+  (cytosol)
   Genes: k141_64_6

10. Tagatose-6-phosphate kinase
   ATP + D-Tagatose 6-phosphate => ADP + D-Tagatose 1,6-biphosphate + H+  (cytosol)
   Genes: k141_133_22

Genes: k141_69_56, k141_104_113, k141_116_24, k141_253_30, k141_133_24, k141_104_49, k141_64_6, k141_133_22

Subsystem: Carbohydrate Metabolism